One subsystem of bin71.mdl (vicru93/Community-scale-metabolic-modelling-in-AD), a genome-scale metabolic model of an organism or community that the file does not name: 10 reactions and 29 genes.
The model file names no subsystems; reactions are grouped by the subsystem or pathway that their identifiers have in BiGG, VMH, KEGG or MetaCyc, so a group may be only a fragment of its pathway.

- H2O + 2 NAD + UDP-glucose <=> 2 NADH + 3 H+ + UDPglucuronate in the cytosol. UDP-glucose:NAD+ 6-oxidoreductase (EC 1.1.1.22), encoded by bin71_SPAdes_re-assembly_contigs.fa_assembly.RAST.CDS.491_mRNA and bin71_SPAdes_re-assembly_contigs.fa_assembly.RAST.CDS.491.
- ATP + D-Lyxulose => ADP + H+ + D-Xylulose5-phosphate in the cytosol. ATP:D-xylulose 5-phosphotransferase (EC 2.7.1.17), encoded by bin71_SPAdes_re-assembly_contigs.fa_assembly.RAST.CDS.767_mRNA and bin71_SPAdes_re-assembly_contigs.fa_assembly.RAST.CDS.913_mRNA and bin71_SPAdes_re-assembly_contigs.fa_assembly.RAST.CDS.913 and bin71_SPAdes_re-assembly_contigs.fa_assembly.RAST.CDS.2058 and bin71_SPAdes_re-assembly_contigs.fa_assembly.RAST.CDS.1670 and bin71_SPAdes_re-assembly_contigs.fa_assembly.RAST.CDS.767 and bin71_SPAdes_re-assembly_contigs.fa_assembly.RAST.CDS.1670_mRNA and bin71_SPAdes_re-assembly_contigs.fa_assembly.RAST.CDS.2058_mRNA and bin71_SPAdes_re-assembly_contigs.fa_assembly.RAST.CDS.1819 and bin71_SPAdes_re-assembly_contigs.fa_assembly.RAST.CDS.1819_mRNA.
- L-ribulose-5-phosphate <=> D-Xylulose5-phosphate in the cytosol. L-ribulose-5-phosphate 4-epimerase (EC 5.1.3.4), encoded by bin71_SPAdes_re-assembly_contigs.fa_assembly.RAST.CDS.1612 and bin71_SPAdes_re-assembly_contigs.fa_assembly.RAST.CDS.1612_mRNA.
- ATP + D-Ribulose => ADP + H+ + D-Ribulose5-phosphate in the cytosol. ATP:D-ribulose 5-phosphotransferase (EC 2.7.1.47, 2.7.1.16), encoded by bin71_SPAdes_re-assembly_contigs.fa_assembly.RAST.CDS.208_mRNA and bin71_SPAdes_re-assembly_contigs.fa_assembly.RAST.CDS.208 and bin71_SPAdes_re-assembly_contigs.fa_assembly.RAST.CDS.327_mRNA and bin71_SPAdes_re-assembly_contigs.fa_assembly.RAST.CDS.327.
- ATP + L-Lyxulose => ADP + H+ + L-Xylulose 1-phosphate in the cytosol. ATP:L-xylulose 1-phosphotransferase (EC 2.7.1.5), encoded by bin71_SPAdes_re-assembly_contigs.fa_assembly.RAST.CDS.1735 and bin71_SPAdes_re-assembly_contigs.fa_assembly.RAST.CDS.1735_mRNA.
- NAD + D-Mannonate <=> NADH + H+ + D-Fructuronate in the cytosol. D-Mannonate:NAD+ 5-oxidoreductase (EC 1.1.1.57), encoded by bin71_SPAdes_re-assembly_contigs.fa_assembly.RAST.CDS.1390_mRNA and bin71_SPAdes_re-assembly_contigs.fa_assembly.RAST.CDS.1390.
- NADP + L-Lyxitol <=> NADPH + H+ + L-Arabinose in the cytosol. L-Arabitol:NADP+ 1-oxidoreductase (EC 1.1.1.21), encoded by bin71_SPAdes_re-assembly_contigs.fa_assembly.RAST.CDS.2316_mRNA and bin71_SPAdes_re-assembly_contigs.fa_assembly.RAST.CDS.2326 and bin71_SPAdes_re-assembly_contigs.fa_assembly.RAST.CDS.2326_mRNA and bin71_SPAdes_re-assembly_contigs.fa_assembly.RAST.CDS.2316.
- L-Arabinose <=> L-Ribulose in the cytosol. L-Arabinose aldose-ketose-isomerase (EC 5.3.1.4), encoded by bin71_SPAdes_re-assembly_contigs.fa_assembly.RAST.CDS.1012 and bin71_SPAdes_re-assembly_contigs.fa_assembly.RAST.CDS.1012_mRNA.
- ATP + L-Ribulose => ADP + H+ + L-ribulose-5-phosphate in the cytosol. ATP:L-ribulose 5-phosphotransferase (EC 2.7.1.16), encoded by bin71_SPAdes_re-assembly_contigs.fa_assembly.RAST.CDS.208_mRNA and bin71_SPAdes_re-assembly_contigs.fa_assembly.RAST.CDS.208 and bin71_SPAdes_re-assembly_contigs.fa_assembly.RAST.CDS.327_mRNA and bin71_SPAdes_re-assembly_contigs.fa_assembly.RAST.CDS.327.
- L-Lyxulose <=> L-Lyxose in the cytosol. L-lyxose aldose-ketose-isomerase (EC 5.3.1.-), encoded by bin71_SPAdes_re-assembly_contigs.fa_assembly.RAST.CDS.536.

Subsystem: Pentose and glucuronate interconversions